CHONDROITIN SYNTHESIS in an organism or community that the file does not name
Subsystem of reduced_model_S33 (LewisLabUCSD/iCHO3K), a genome-scale metabolic model of an organism or community that the file does not name. It holds 44 reactions and 40 genes.

1. UDP-D-galactose:D-xylose galactosyltransferase, Golgi apparatus
   udpgalactose + xyl-l-ser (protein) -> proton + udp c9h11n2o12p2 + gal-xyl-l-ser (protein)  (Golgi apparatus)
   Genes: B4galt7

2. UDP-D-galactose:galactosylxylose galactosyltransferase, Golgi apparatus, EC 2.4.1.134
   udpgalactose + gal-xyl-l-ser (protein) -> proton + udp c9h11n2o12p2 + (gal)2-xyl-l-ser (protein)  (Golgi apparatus)
   Genes: B3galt6

3. UDP-D-glucuronate:galactosylgalactosylxylose glucuronosyltransferase, Golgi apparatus
   udp-d-glucuronate + (gal)2-xyl-l-ser (protein) -> proton + udp c9h11n2o12p2 + chondroitin sulfate/heparan sulfate linkage region (glca-(gal)2-xyl-l-ser (protein))  (Golgi apparatus)
   Genes: B3gat1 or B3gat3 or B3gat2

4. UDPGal-chondroitin acetylgalactosaminyltransferase I, Golgi
   udp-n-acetyl-d-galactosamine + chondroitin sulfate/heparan sulfate linkage region (glca-(gal)2-xyl-l-ser (protein)) -> proton + udp c9h11n2o12p2 + chondroitin sulfate precursor (galnac-glca-(gal)2-xyl-l-ser (protein))  (Golgi apparatus)
   Genes: Csgalnact1 or Csgalnact2

5. chondroitin 4-sulfotransferase, Golgi apparatus
   2 3'-phosphoadenosine 5'-phosphosulfate; (2r,3s,4r,5r)-5-(6-amino-9h-purin-9-yl)-4-hydroxy-2-({[(sulfonatooxy)phosphinato]oxy}methyl)oxolan-3-yl phosphate + chondroitin sulfate precursor (galnac-glca-(gal)2-xyl-l-ser (protein)) -> 2 proton + 2 adenosine 3',5'-bismonophosphate + chondroitin sulfate a (galnac4s-glca), b (idoa2s-galnac4s), and e (galnac4,6dis-glca), precursor 1  (Golgi apparatus)
   Genes: Chst12 or Chst14 or Chst13 or Chst11

6. chondroitin glucuronyltransferase II, Golgi apparatus
   udp-d-glucuronate + chondroitin sulfate a (galnac4s-glca), b (idoa2s-galnac4s), and e (galnac4,6dis-glca), precursor 1 -> proton + udp c9h11n2o12p2 + chondroitin sulfate a (galnac4s-glca) and b (idoa2s-galnac4s), precursor 2  (Golgi apparatus)
   Genes: (Chsy1 and Chpf) or (Chsy3 and Chpf) or (Chsy1 and Chpf2) or (Chsy3 and Chpf2)

7. uridine diphosphoacetylgalactosamine-chondroitin acetylgalactosaminyltransferase II, Golgi
   udp-n-acetyl-d-glucosamine + chondroitin sulfate a (galnac4s-glca) and b (idoa2s-galnac4s), precursor 2 -> proton + udp c9h11n2o12p2 + chondroitin sulfate a (galnac4s-glca) and b (idoa2s-galnac4s), precursor 3  (Golgi apparatus)
   Genes: (Chsy1 and Chpf) or (Chsy3 and Chpf) or Csgalnact2 or Csgalnact1

8. chondroitin-glucuronate 5-epimerase
   chondroitin sulfate a (galnac4s-glca) and b (idoa2s-galnac4s), precursor 3 -> chondroitin sulfate b (idoa2s-galnac4s), precursor 4  (Golgi apparatus)
   Genes: Dse

9. chondroitin 4-sulfotransferase, Golgi apparatus
   3'-phosphoadenosine 5'-phosphosulfate; (2r,3s,4r,5r)-5-(6-amino-9h-purin-9-yl)-4-hydroxy-2-({[(sulfonatooxy)phosphinato]oxy}methyl)oxolan-3-yl phosphate + chondroitin sulfate b (idoa2s-galnac4s), precursor 4 -> proton + adenosine 3',5'-bismonophosphate + chondroitin sulfate b (idoa2s-galnac4s), precursor 5  (Golgi apparatus)
   Genes: Chst12 or Chst14 or Chst13 or Chst11

10. uronyl 2-sulfotransferase, Golgi
   3'-phosphoadenosine 5'-phosphosulfate; (2r,3s,4r,5r)-5-(6-amino-9h-purin-9-yl)-4-hydroxy-2-({[(sulfonatooxy)phosphinato]oxy}methyl)oxolan-3-yl phosphate + chondroitin sulfate b (idoa2s-galnac4s), precursor 5 -> proton + adenosine 3',5'-bismonophosphate + chondroitin sulfate b / dermatan sulfate (idoa2s-galnac4s) proteoglycan  (Golgi apparatus)
   Genes: Ust

11. chondroitin 4-sulfotransferase, Golgi apparatus
   3'-phosphoadenosine 5'-phosphosulfate; (2r,3s,4r,5r)-5-(6-amino-9h-purin-9-yl)-4-hydroxy-2-({[(sulfonatooxy)phosphinato]oxy}methyl)oxolan-3-yl phosphate + chondroitin sulfate a (galnac4s-glca) and b (idoa2s-galnac4s), precursor 3 -> proton + adenosine 3',5'-bismonophosphate + chondroitin sulfate a (galnac4s-glca) proteoglycan  (Golgi apparatus)
   Genes: Chst12 or Chst14 or Chst13 or Chst11

12. chondroitin 6-sulfotransferase, Golgi apparatus
   2 3'-phosphoadenosine 5'-phosphosulfate; (2r,3s,4r,5r)-5-(6-amino-9h-purin-9-yl)-4-hydroxy-2-({[(sulfonatooxy)phosphinato]oxy}methyl)oxolan-3-yl phosphate + chondroitin sulfate a (galnac4s-glca), b (idoa2s-galnac4s), and e (galnac4,6dis-glca), precursor 1 -> 2 proton + 2 adenosine 3',5'-bismonophosphate + chondroitin sulfate e (galnac4,6dis-glca), precursor 2  (Golgi apparatus)
   Genes: Chst7

13. chondroitin glucuronyltransferase II, Golgi apparatus
   udp-d-glucuronate + chondroitin sulfate e (galnac4,6dis-glca), precursor 2 -> proton + udp c9h11n2o12p2 + chondroitin sulfate e (galnac4,6dis-glca), precursor 3  (Golgi apparatus)
   Genes: (Chsy1 and Chpf) or (Chsy3 and Chpf) or (Chsy1 and Chpf2) or (Chsy3 and Chpf2)

14. uridine diphosphoacetylgalactosamine-chondroitin acetylgalactosaminyltransferase II, Golgi
   udp-n-acetyl-d-glucosamine + chondroitin sulfate e (galnac4,6dis-glca), precursor 3 -> proton + udp c9h11n2o12p2 + chondroitin sulfate e (galnac4,6dis-glca), precursor 4  (Golgi apparatus)
   Genes: (Chsy1 and Chpf) or (Chsy3 and Chpf) or Csgalnact2 or Csgalnact1

15. chondroitin 4-sulfotransferase, Golgi apparatus
   3'-phosphoadenosine 5'-phosphosulfate; (2r,3s,4r,5r)-5-(6-amino-9h-purin-9-yl)-4-hydroxy-2-({[(sulfonatooxy)phosphinato]oxy}methyl)oxolan-3-yl phosphate + chondroitin sulfate e (galnac4,6dis-glca), precursor 4 -> proton + adenosine 3',5'-bismonophosphate + chondroitin sulfate e (galnac4,6dis-glca), precursor 5a  (Golgi apparatus)
   Genes: Chst12 or Chst14 or Chst13 or Chst11

16. chondroitin 6-sulfotransferase, Golgi apparatus
   3'-phosphoadenosine 5'-phosphosulfate; (2r,3s,4r,5r)-5-(6-amino-9h-purin-9-yl)-4-hydroxy-2-({[(sulfonatooxy)phosphinato]oxy}methyl)oxolan-3-yl phosphate + chondroitin sulfate e (galnac4,6dis-glca), precursor 5a -> proton + adenosine 3',5'-bismonophosphate + chondroitin sulfate e (galnac4,6dis-glca) proteoglycan  (Golgi apparatus)
   Genes: Chst7

17. chondroitin 6-sulfotransferase, Golgi apparatus
   3'-phosphoadenosine 5'-phosphosulfate; (2r,3s,4r,5r)-5-(6-amino-9h-purin-9-yl)-4-hydroxy-2-({[(sulfonatooxy)phosphinato]oxy}methyl)oxolan-3-yl phosphate + chondroitin sulfate e (galnac4,6dis-glca), precursor 4 -> proton + adenosine 3',5'-bismonophosphate + chondroitin sulfate e (galnac4,6dis-glca), precursor 5b  (Golgi apparatus)
   Genes: Hs6st3 or Hs6st1 or Hs6st2

18. chondroitin 4-sulfotransferase, Golgi apparatus
   3'-phosphoadenosine 5'-phosphosulfate; (2r,3s,4r,5r)-5-(6-amino-9h-purin-9-yl)-4-hydroxy-2-({[(sulfonatooxy)phosphinato]oxy}methyl)oxolan-3-yl phosphate + chondroitin sulfate e (galnac4,6dis-glca), precursor 5b -> proton + adenosine 3',5'-bismonophosphate + chondroitin sulfate e (galnac4,6dis-glca) proteoglycan  (Golgi apparatus)

19. chondroitin 6-sulfotransferase, Golgi apparatus
   2 3'-phosphoadenosine 5'-phosphosulfate; (2r,3s,4r,5r)-5-(6-amino-9h-purin-9-yl)-4-hydroxy-2-({[(sulfonatooxy)phosphinato]oxy}methyl)oxolan-3-yl phosphate + chondroitin sulfate precursor (galnac-glca-(gal)2-xyl-l-ser (protein)) -> 2 proton + 2 adenosine 3',5'-bismonophosphate + chondroitin sulfate c (galnac6s-glca) and d (glcnac6s-glca2s), precursor 1  (Golgi apparatus)
   Genes: Hs6st3 or Hs6st1 or Hs6st2

20. chondroitin glucuronyltransferase II, Golgi apparatus
   udp-d-glucuronate + chondroitin sulfate c (galnac6s-glca) and d (glcnac6s-glca2s), precursor 1 -> proton + udp c9h11n2o12p2 + chondroitin sulfate c (galnac6s-glca), precursor 2  (Golgi apparatus)
   Genes: (Chsy1 and Chpf) or (Chsy3 and Chpf) or (Chsy1 and Chpf2) or (Chsy3 and Chpf2)

21. uridine diphosphoacetylgalactosamine-chondroitin acetylgalactosaminyltransferase II, Golgi
   udp-n-acetyl-d-glucosamine + chondroitin sulfate c (galnac6s-glca), precursor 2 -> proton + udp c9h11n2o12p2 + chondroitin sulfate c (galnac6s-glca), precursor 3  (Golgi apparatus)
   Genes: (Chsy1 and Chpf) or (Chsy3 and Chpf) or Csgalnact2 or Csgalnact1

22. chondroitin 6-sulfotransferase, Golgi apparatus
   3'-phosphoadenosine 5'-phosphosulfate; (2r,3s,4r,5r)-5-(6-amino-9h-purin-9-yl)-4-hydroxy-2-({[(sulfonatooxy)phosphinato]oxy}methyl)oxolan-3-yl phosphate + chondroitin sulfate c (galnac6s-glca), precursor 3 -> proton + adenosine 3',5'-bismonophosphate + chondroitin sulfate c (galnac6s-glca) proteoglycan  (Golgi apparatus)
   Genes: Hs6st3 or Hs6st1 or Hs6st2

23. chondroitin 2-sulfotransferase, Golgi
   3'-phosphoadenosine 5'-phosphosulfate; (2r,3s,4r,5r)-5-(6-amino-9h-purin-9-yl)-4-hydroxy-2-({[(sulfonatooxy)phosphinato]oxy}methyl)oxolan-3-yl phosphate + chondroitin sulfate c (galnac6s-glca) and d (glcnac6s-glca2s), precursor 1 -> proton + adenosine 3',5'-bismonophosphate + chondroitin sulfate d (glcnac6s-glca2s) precursor 2  (Golgi apparatus)
   Genes: Ust

24. chondroitin glucuronyltransferase II, Golgi apparatus
   udp-d-glucuronate + chondroitin sulfate d (glcnac6s-glca2s) precursor 2 -> proton + udp c9h11n2o12p2 + chondroitin sulfate d (glcnac6s-glca2s), precursor 3  (Golgi apparatus)
   Genes: (Chsy1 and Chpf) or (Chsy3 and Chpf) or (Chsy1 and Chpf2) or (Chsy3 and Chpf2)

25. uridine diphosphoacetylgalactosamine-chondroitin acetylgalactosaminyltransferase II, Golgi
   udp-n-acetyl-d-glucosamine + chondroitin sulfate d (glcnac6s-glca2s), precursor 3 -> proton + udp c9h11n2o12p2 + chondroitin sulfate d (glcnac6s-glca2s), precursor 4  (Golgi apparatus)
   Genes: (Chsy1 and Chpf) or (Chsy3 and Chpf) or Csgalnact2 or Csgalnact1

26. chondroitin 6-sulfotransferase, Golgi apparatus
   3'-phosphoadenosine 5'-phosphosulfate; (2r,3s,4r,5r)-5-(6-amino-9h-purin-9-yl)-4-hydroxy-2-({[(sulfonatooxy)phosphinato]oxy}methyl)oxolan-3-yl phosphate + chondroitin sulfate d (glcnac6s-glca2s), precursor 4 -> proton + adenosine 3',5'-bismonophosphate + chondroitin sulfate d (glcnac6s-glca2s), precursor 5  (Golgi apparatus)
   Genes: Hs6st3 or Hs6st1 or Hs6st2

27. chondroitin 2-sulfotransferase, Golgi
   3'-phosphoadenosine 5'-phosphosulfate; (2r,3s,4r,5r)-5-(6-amino-9h-purin-9-yl)-4-hydroxy-2-({[(sulfonatooxy)phosphinato]oxy}methyl)oxolan-3-yl phosphate + chondroitin sulfate d (glcnac6s-glca2s), precursor 5 -> proton + adenosine 3',5'-bismonophosphate + chondroitin sulfate d (glcnac6s-glca2s) proteoglycan  (Golgi apparatus)
   Genes: Ust

28. alpha-N-acetylglucosaminyltransferase I, Golgi apparatus
   udp-n-acetyl-d-glucosamine + chondroitin sulfate/heparan sulfate linkage region (glca-(gal)2-xyl-l-ser (protein)) -> proton + udp c9h11n2o12p2 + heparan sulfate, precursor 1  (Golgi apparatus)
   Genes: Extl3 or Extl2

29. heparan glucuronyltransferase II
   udp-d-glucuronate + heparan sulfate, precursor 1 -> proton + udp c9h11n2o12p2 + heparan sulfate, precursor 2  (Golgi apparatus)
   Genes: Ext1 and Ext2

30. Alpha-N-acetylglucosaminyltransferase II
   udp-n-acetyl-d-glucosamine + heparan sulfate, precursor 2 -> proton + udp c9h11n2o12p2 + heparan sulfate, precursor 3  (Golgi apparatus)
   Genes: (Extl3 or Extl1 or Ext1) and Ext2

31. heparan glucuronyltransferase II
   udp-d-glucuronate + heparan sulfate, precursor 3 -> proton + udp c9h11n2o12p2 + heparan sulfate, precursor 4  (Golgi apparatus)
   Genes: Ext1 and Ext2

32. alpha-N-acetylglucosaminyltransferase II
   udp-n-acetyl-d-glucosamine + heparan sulfate, precursor 4 -> proton + udp c9h11n2o12p2 + heparan sulfate, precursor 5  (Golgi apparatus)
   Genes: (Extl3 or Extl1 or Ext1) and Ext2

33. heparan glucuronyltransferase II
   udp-d-glucuronate + heparan sulfate, precursor 5 -> proton + udp c9h11n2o12p2 + heparan sulfate, precursor 6  (Golgi apparatus)
   Genes: Ext1 and Ext2

34. alpha-N-acetylglucosaminyltransferase II
   udp-n-acetyl-d-glucosamine + heparan sulfate, precursor 6 -> proton + udp c9h11n2o12p2 + heparan sulfate, precursor 7  (Golgi apparatus)
   Genes: (Extl3 or Extl1 or Ext1) and Ext2

35. heparan glucuronyltransferase II
   udp-d-glucuronate + heparan sulfate, precursor 7 -> proton + udp c9h11n2o12p2 + heparan sulfate, precursor 8  (Golgi apparatus)
   Genes: Ext1 and Ext2

36. alpha-N-acetylglucosaminyltransferase II
   udp-n-acetyl-d-glucosamine + heparan sulfate, precursor 8 -> proton + udp c9h11n2o12p2 + heparan sulfate, precursor 9  (Golgi apparatus)
   Genes: (Extl3 or Extl1 or Ext1) and Ext2

37. GlcNAc N-deacetylase / N-sulfotransferase
   4 h2o + 4 3'-phosphoadenosine 5'-phosphosulfate; (2r,3s,4r,5r)-5-(6-amino-9h-purin-9-yl)-4-hydroxy-2-({[(sulfonatooxy)phosphinato]oxy}methyl)oxolan-3-yl phosphate + heparan sulfate, precursor 9 -> 4 proton + 4 adenosine 3',5'-bismonophosphate + 4 acetate + heparan sulfate, precursor 10  (Golgi apparatus)
   Genes: LOC100758983 or LOC100762108 or Ndst1 or Ndst2

38. heparosan-N-sulfate-glucuronate 5-epimerase
   heparan sulfate, precursor 10 -> heparan sulfate, precursor 11  (Golgi apparatus)
   Genes: Glce

39. uronyl 2-sulfotransferase, Golgi
   2 3'-phosphoadenosine 5'-phosphosulfate; (2r,3s,4r,5r)-5-(6-amino-9h-purin-9-yl)-4-hydroxy-2-({[(sulfonatooxy)phosphinato]oxy}methyl)oxolan-3-yl phosphate + heparan sulfate, precursor 11 -> 2 proton + 2 adenosine 3',5'-bismonophosphate + heparan sulfate, precursor 12  (Golgi apparatus)
   Genes: LOC100760748

40. heparan sulfate 6-sulfotransferase, Golgi apparatus
   3 3'-phosphoadenosine 5'-phosphosulfate; (2r,3s,4r,5r)-5-(6-amino-9h-purin-9-yl)-4-hydroxy-2-({[(sulfonatooxy)phosphinato]oxy}methyl)oxolan-3-yl phosphate + heparan sulfate, precursor 12 -> 3 proton + 3 adenosine 3',5'-bismonophosphate + heparan sulfate, precursor 13  (Golgi apparatus)
   Genes: Hs6st3 or Hs6st1 or Hs6st2

41. heparin-glucosamine 3-O-sulfotransferase
   3'-phosphoadenosine 5'-phosphosulfate; (2r,3s,4r,5r)-5-(6-amino-9h-purin-9-yl)-4-hydroxy-2-({[(sulfonatooxy)phosphinato]oxy}methyl)oxolan-3-yl phosphate + heparan sulfate, precursor 13 -> proton + adenosine 3',5'-bismonophosphate + heparan sulfate, precursor 14  (Golgi apparatus)
   Genes: Hs3st1 or Hs3st2 or LOC100770573 or Hs3st5 or Hs3st6

42. heparin-glucosamine 3-O-sulfotransferase
   3'-phosphoadenosine 5'-phosphosulfate; (2r,3s,4r,5r)-5-(6-amino-9h-purin-9-yl)-4-hydroxy-2-({[(sulfonatooxy)phosphinato]oxy}methyl)oxolan-3-yl phosphate + heparan sulfate, precursor 14 -> proton + adenosine 3',5'-bismonophosphate + heparan sulfate, precursor 15  (Golgi apparatus)
   Genes: Hs3st1 or Hs3st2 or LOC100770573 or Hs3st5 or Hs3st6

43. heparin-glucosamine 3-O-sulfotransferase
   3'-phosphoadenosine 5'-phosphosulfate; (2r,3s,4r,5r)-5-(6-amino-9h-purin-9-yl)-4-hydroxy-2-({[(sulfonatooxy)phosphinato]oxy}methyl)oxolan-3-yl phosphate + heparan sulfate, precursor 15 -> proton + adenosine 3',5'-bismonophosphate + heparan sulfate proteoglycan  (Golgi apparatus)
   Genes: Hs3st1 or Hs3st2 or LOC100770573 or Hs3st5 or Hs3st6

44. UDP-xylose:protein xylosyltransferase, endoplasmic reticulum
   udp-d-xylose + protein-linked serine residue (glycosaminoglycan attachment site) -> proton + udp c9h11n2o12p2 + xyl-l-ser (protein)  (endoplasmic reticulum)
   Genes: Xylt1 or Xylt2 or LOC107980432

Genes: Csgalnact1, Csgalnact2, Chsy1, Chpf, Chsy3, B3galt6, B4galt7, Dse, Glce, Chpf2, Ext1, Ext2, B3gat1, B3gat3, B3gat2, LOC100758983, LOC100762108, Ndst1, Ndst2, Extl3, Extl2, Extl1, Ust, LOC100760748, Hs3st1, Hs3st2, LOC100770573, Hs3st5, Hs3st6, Chst12, Chst14, Chst13, Chst11, Hs6st3, Hs6st1, Hs6st2, Chst7, Xylt1, Xylt2, LOC107980432